# De Novo Triacylglycerol Biosynthesis TG(10:0/i-18:0/20:0) (SMP0032244, PW033143)

Organism: Homo sapiens
Category: Metabolite Pathway / Metabolic

## Summary
A triglyceride (TG, triacylglycerol, TAG, or triacylglyceride) is an ester derived from glycerol and three fatty acids. Triglycerides are the main constituents of body fat in humans and other animals, as well as vegetable fat. They are also present in the blood to enable the bidirectional transference of adipose fat and blood glucose from the liver, and are a major component of human skin oils. (Wikipedia) De novo biosynthesis of triglycerides is also known as the phosphatidic acid pathway, and it is mainly associated with the liver and adipose tissue. All membrane-localized enzymes are coloured dark green in the image. First, dihydroxyacetone phosphate (or glycerone phosphate) from glycolysis is used by the cytosolic enzyme glycerol-3-phosphate dehydrogenase [NAD(+)] to synthesize sn-glycerol 3-phosphate. Second, the mitochondrial outer membrane enzyme glycerol-3-phosphate acyltransferase esterifies an acyl-group to the sn-1 position of sn-glycerol 3-phosphate to form 1-acyl-sn-glycerol 3-phosphate (lysophosphatidic acid or LPA). The next three steps are localized to the endoplasmic reticulum membrane. The enzyme 1-acyl-sn-glycerol-3-phosphate acyltransferase converts LPA into phosphatidic acid (1,2-diacyl-sn-glycerol 3-phosphate) by esterifying an acyl-group to the sn-2 position of the glycerol backbone. Next, magnesium-dependent phosphatidate phosphatase catalyzes the conversion of phosphatidic acid into diacylglycerol. Last, the enzyme diacylglycerol O-acyltransferase synthesizes triacylglycerol from diacylglycerol and a fatty acyl-CoA.

## Steps
1. NADH + Dihydroxyacetone phosphate + Hydrogen Ion => NAD + Glycerol 3-phosphate; catalyst: Glycerol-3-phosphate dehydrogenase [NAD(+)], cytoplasmic (GPD1)
2. Decanoyl-CoA + Glycerol 3-phosphate => Coenzyme A + LPA(10:0/0:0); catalyst: Glycerol-3-phosphate acyltransferase 1, mitochondrial (GPAM)
3. Isooctadecanoyl-CoA + LPA(10:0/0:0) => Coenzyme A + PA(10:0/i-18:0); catalyst: 1-acyl-sn-glycerol-3-phosphate acyltransferase alpha (AGPAT1)
4. Water + PA(10:0/i-18:0) => DG(10:0/i-18:0/0:0) + Phosphate; catalyst: Phosphatidate phosphatase LPIN1 (LPIN1)
5. Eicosanoyl-CoA + DG(10:0/i-18:0/0:0) => Coenzyme A + TG(10:0/i-18:0/20:0); catalyst: Diacylglycerol O-acyltransferase 1 (DGAT1)

## Linked pathways
Glycolysis via Dihydroxyacetone phosphate

## Proteins
Glycerol-3-phosphate acyltransferase 1, mitochondrial (GPAM, Q9HCL2); Glycerol-3-phosphate dehydrogenase [NAD(+)], cytoplasmic (GPD1, P21695); 1-acyl-sn-glycerol-3-phosphate acyltransferase alpha (AGPAT1, Q99943); Diacylglycerol O-acyltransferase 1 (DGAT1, O75907); Phosphatidate phosphatase LPIN1 (LPIN1, Q14693)

## Metabolites
Coenzyme A; DG(10:0/i-18:0/0:0); Decanoyl-CoA; Dihydroxyacetone phosphate; Eicosanoyl-CoA; Glycerol 3-phosphate; Hydrogen Ion; Isooctadecanoyl-CoA; LPA(10:0/0:0); NAD; NADH; PA(10:0/i-18:0); Phosphate; TG(10:0/i-18:0/20:0); Water

## References
PMID 18238778, PMID 21873652, PMID 16214399, PMID 8944226, PMID 24549054, PMID 7772607, PMID 14702039, PMID 17974005